peptidoglycan maturation (meso-diaminopimelate containing) in an organism or community that the file does not name
Subsystem of MGYG000311580.gff (ParkinsonLab/ChickenGIT_modeling), a genome-scale metabolic model of an organism or community that the file does not name. It holds 5 reactions and 1 gene.

- H2O + two linked disacharide pentapeptide murein units (uncrosslinked, middle of chain) <=> D-Alanine + two linked disacharide pentapeptide and tetrapeptide murein units (uncrosslinked, middle of chain) in the cytosol. murein D,D-carboxypeptidase (murein5p5p) (periplasm) (EC 3.4.16.4), encoded by MGYG000311580_5_74191_72551.
- D-Alanine + two disacharide linked murein units, tetrapeptide corsslinked tetrapeptide (A2pm->D-ala) (middle of chain) => H2O + two disacharide linked murein units, pentapeptide crosslinked tetrapeptide (A2pm->D-ala) (middle of chain) in the cytosol. murein D,D-carboxypeptidase (murein5px4p) (periplasm) (EC 3.4.16.4), encoded by MGYG000311580_5_74191_72551.
- D-Alanine + three disacharide linked murein units (tetrapeptide crosslinked tetrapeptide (A2pm->D-ala) & tetrapeptide corsslinked tetrapeptide (A2pm->D-ala)) (middle of chain) => H2O + three disacharide linked murein units (pentapeptide crosslinked tetrapeptide (A2pm->D-ala) tetrapeptide corsslinked tetrapeptide (A2pm->D-ala)) (middle of chain) in the cytosol. murein D,D-carboxypeptidase (murein5px4px4p) (periplasm) (EC 3.4.16.4), encoded by MGYG000311580_5_74191_72551.
- H2O + two linked disacharide pentapeptide and tetrapeptide murein units (uncrosslinked, middle of chain) <=> D-Alanine + two linked disacharide tetrapeptide murein units (uncrosslinked, middle of chain) in the cytosol. murein D,D-carboxypeptidase (murein5p4p) (periplasm) (EC 3.4.16.4), encoded by MGYG000311580_5_74191_72551.
- H2O + two linked disacharide pentapeptide and tripeptide murein units (uncrosslinked, middle of chain) <=> D-Alanine + two linked disacharide tetrapeptide and tripeptide murein units (uncrosslinked, middle of chain) in the cytosol. murein D,D-carboxypeptidase (murein5p3p) (periplasm) (EC 3.4.16.4), encoded by MGYG000311580_5_74191_72551.